Organism: Escherichia coli K-12 MG1655
Source: ECMDB

Pathway: phospholipid biosynthesis I (19:0/14:0) (PW000873)